Phenylalanine, tyrosine and tryptophan biosynthesis in Ehrlichia chaffeensis str. Wakulla
Subsystem of 1249656.3 (emmamglass/PATHGENN), a genome-scale metabolic model of Ehrlichia chaffeensis str. Wakulla. It holds 3 reactions and 1 gene.
The model file names no subsystems; reactions are grouped by the subsystem or pathway that their identifiers have in BiGG, VMH, KEGG or MetaCyc, so a group may be only a fragment of its pathway.
Identifiers like ech:ECH_0920 are KEGG genes, often of other species, which seem to stand in for this genome's matching genes.

1. 3-Phosphoshikimate 1-Carboxyvinyltransferase (rxn33166_c), EC 2.5.1.19
   3-phosphoshikimate + Phosphoenolpyruvate → 5-O--1-Carboxyvinyl-3-phosphoshikimate + Phosphate  (cytosol)
   Genes: ech:ECH_0920

2. Chorismate pyruvatemutase (rxn01256_c), EC 5.4.99.5
   Chorismate → Prephenate  (cytosol)

3. Prephenate Hydro-Lyase (Decarboxylating; Phenylpyruvate-Forming) (rxn01000_c), EC 4.2.1.51, 4.2.1.91
   Prephenate + H+ → H2O + CO2 + Phenylpyruvate  (cytosol)